AGORA2 Burkholderia cenocepacia HI2424: Folate metabolism
Organism: Burkholderia cenocepacia HI2424
30 reactions and 39 genes.

1. 4-amino-4-deoxychorismate synthase, EC 2.6.1.85
   chorismate + L-glutamine → 4-amino-4-deoxychorismate + L-glutamate  (cytosol)
   Genes: 331272.8.524_21.peg or 331272.8.756_22.peg
   MetaNetX MNXR30623

2. 4-aminobenzoate synthase, EC 4.1.3.38
   4-amino-4-deoxychorismate → 4-Aminobenzoate + proton + Pyruvate  (cytosol)
   Genes: 331272.8.756_22.peg
   MetaNetX MNXR467

3. dihydropteroate synthase, EC 2.5.1.15
   2-Amino-4-hydroxy-6-hydroxymethyl-7,8-dihydropteridine + 4-Aminobenzoate → Dihydropteroate + Water  (cytosol)
   Genes: (BCEN2424_RS06445 or WP_050768784.1) or WP_011694213.1
   MetaNetX MNXR1587

4. dihydrofolate synthase, EC 6.3.2.12
   ATP + Dihydropteroate + L-glutamate → ADP + 7,8-Dihydrofolate + proton + hydrogenphosphate  (cytosol)
   Genes: 331272.8.4053_11_19.peg
   MetaNetX MNXR32670

5. dihydrofolate reductase, EC 1.5.1.3
   7,8-Dihydrofolate + Nicotinamide adenine dinucleotide phosphate ⇌ Folate + Nicotinamide adenine dinucleotide phosphate - reduced  (cytosol)
   Genes: BCEN2424_RS28365 or (WP_041489385.1 or BCEN2424_RS05375)
   MetaNetX MNXR2269

6. Dihydrofolate Reductase, EC 1.5.1.3
   7,8-Dihydrofolate + proton + Nicotinamide adenine dinucleotide phosphate - reduced ⇌ Nicotinamide adenine dinucleotide phosphate + 5,6,7,8-Tetrahydrofolate  (cytosol)
   Genes: 331272.8.1084_12.peg or 331272.8.2689_17.peg
   Rhea 15012; KEGG R00939; MetaNetX MNXR97401

7. 5-Formyltetrahydrofolate:L-glutamate N-formiminotransferase
   5-formyltetrahydrofolate(2-) + L-glutamate ⇌ proton + N-Formyl-L-glutamate + 5,6,7,8-Tetrahydrofolate  (cytosol)
   Genes: BCEN2424_RS15620 or WP_011546486.1

8. TetrahydrofolateL-glutamate gamma-ligase (ADP-forming), EC 6.3.2.17
   ATP + L-glutamate + 5,6,7,8-Tetrahydrofolate → ADP + proton + hydrogenphosphate + Tetrahydrofolyl-[Glu](2)  (cytosol)
   Genes: 331272.8.4053_11_19.peg
   MetaNetX MNXR82872

9. Glutamate formiminotransferase (EC 2.1.2.5) @ Glutamate formyltransferase
   5-Formiminotetrahydrofolate + L-glutamate ⇌ N-Formimidoyl-L-glutamate + proton + 5,6,7,8-Tetrahydrofolate  (cytosol)
   Genes: BCEN2424_RS15620 or WP_011546486.1
   MetaNetX MNXR32839

10. Glycine Cleavage System, EC 2.1.2.10
   Glycine + Nicotinamide adenine dinucleotide + 5,6,7,8-Tetrahydrofolate → Carbon dioxide + 5,10-Methylenetetrahydrofolate + Nicotinamide adenine dinucleotide - reduced + Ammonium  (cytosol)
   Genes: (WP_011547140.1 or WP_011544722.1 or WP_011549805.1) or (WP_011546012.1 or BCEN2424_RS12555)
   MetaNetX MNXR83036

11. methylenetetrahydrofolate reductase NADPH2, EC 1.5.1.20
   5-Methyltetrahydrofolate + Nicotinamide adenine dinucleotide phosphate ⇌ 2 proton + 5,10-Methylenetetrahydrofolate + Nicotinamide adenine dinucleotide phosphate - reduced  (cytosol)
   Genes: BCEN2424_RS01320
   MetaNetX MNXR3645

12. Methylenetetrahydrofolate Dehydrogenase (NADP), EC 1.5.1.5
   5,10-Methylenetetrahydrofolate + Nicotinamide adenine dinucleotide phosphate ⇌ 5,10-Methenyltetrahydrofolate + Nicotinamide adenine dinucleotide phosphate - reduced  (cytosol)
   Genes: BCEN2424_RS10660 and BCEN2424_RS10660
   Rhea 22815; KEGG R01220; MetaNetX MNXR101749

13. aminomethyltransferase
   5-formyltetrahydrofolate(2-) + proton ⇌ Water + 5,10-Methenyltetrahydrofolate  (cytosol)
   Genes: BCEN2424_RS12555 or WP_011546012.1
   MetaNetX MNXR2272

14. Methenyltetrahydrofolate Cyclohydrolase, EC 3.5.4.9
   Water + 5,10-Methenyltetrahydrofolate ⇌ 10-Formyltetrahydrofolate + proton  (cytosol)
   Genes: BCEN2424_RS10660 and BCEN2424_RS10660
   Rhea 23703; KEGG R01655; MetaNetX MNXR101748

15. Folylpolyglutamate Synthetase (10Fthf), EC 6.3.2.17
   10-Formyltetrahydrofolate + ATP + 4 L-glutamate → 10-formyltetrahydrofolate-[Glu](5) + ADP + 3 Water + proton + hydrogenphosphate  (cytosol)
   Genes: BCEN2424_RS19645 and BCEN2424_RS19645
   MetaNetX MNXR81305

16. formyltetrahydrofolate deformylase, EC 3.5.1.10
   10-Formyltetrahydrofolate + Water → Formate + proton + 5,6,7,8-Tetrahydrofolate  (cytosol)
   Genes: BCEN2424_RS25065 or BCEN2424_RS13900 or WP_011546230.1 or WP_011547106.1
   MetaNetX MNXR2317

17. Formate:dihydrofolate ligase (ADP-forming)
   ATP + 7,8-Dihydrofolate + Formate ⇌ 10-Formyldihydrofolate + ADP + hydrogenphosphate  (cytosol)
   Genes: WP_011546481.1

18. rxn03005
   N2-Formyl-N1-(5-phospho-D-ribosyl)glycinamide + 2 proton + 5,6,7,8-Tetrahydrofolate ⇌ N1-(5-Phospho-D-ribosyl)glycinamide + Water + 5,10-Methenyltetrahydrofolate  (cytosol)
   Genes: WP_011546012.1 or BCEN2424_RS12555

19. dihydropteroate synthase, EC 2.5.1.15
   2-Amino-4-hydroxy-6-hydroxymethyl-7,8-dihydropteridine diphosphate + 4-Aminobenzoate → Dihydropteroate + Diphosphate  (cytosol)
   Genes: 331272.8.1307.peg
   MetaNetX MNXR69004

20. alkaline phosphatase (Dihydroneopterin), EC 3.1.3.1
   7,8-dihydroneopterin 3-triphosphate(4-) + 3 Water → Dihydroneopterin + 2 proton + 3 hydrogenphosphate  (cytosol)
   Genes: WP_041489177.1 or BCEN2424_RS05980
   MetaNetX MNXR603

21. dihydroneopterin aldolase, EC 4.1.2.25
   Dihydroneopterin → 2-Amino-4-hydroxy-6-hydroxymethyl-7,8-dihydropteridine + glycolaldehyde  (cytosol)
   Genes: 331272.8.3057_7.peg
   MetaNetX MNXR1567

22. 2-amino-4-hydroxy-6-hydroxymethyldihydropteridine diphosphokinase, EC 2.7.6.3
   2-Amino-4-hydroxy-6-hydroxymethyl-7,8-dihydropteridine + ATP → 2-Amino-4-hydroxy-6-hydroxymethyl-7,8-dihydropteridine diphosphate + AMP + proton  (cytosol)
   Genes: 331272.8.759.peg
   MetaNetX MNXR55638

23. Meso-diaminopimelate D-dehydrogenase, EC 1.4.1.16
   meso-2,6-Diaminoheptanedioate + Water + Nicotinamide adenine dinucleotide phosphate ⇌ proton + L-2-Amino-6-oxopimelate + Nicotinamide adenine dinucleotide phosphate - reduced + Ammonium  (cytosol)
   Genes: 331272.8.5020.peg or 331272.8.6150.peg
   MetaNetX MNXR93769

24. Dihydroneopterin triphosphate pyrophosphatase, EC 3.6.1.-
   7,8-dihydroneopterin 3-triphosphate(4-) + Water → Dihydroneopterin monophosphate + proton + Diphosphate  (cytosol)
   MetaNetX MNXR1717

25. Dihydroneopterin monophosphate dephosphorylase, EC 3.6.1.-
   Dihydroneopterin monophosphate + Water → Dihydroneopterin + hydrogenphosphate  (cytosol)
   MetaNetX MNXR1716

26. 5-Formethyltetrahydrofolate Cyclo-Ligase, EC 6.3.3.2
   5-formyltetrahydrofolate(2-) + ATP → ADP + 5,10-Methenyltetrahydrofolate + hydrogenphosphate  (cytosol)
   Genes: (BCEN2424_RS15165 or WP_011546426.1) or WP_011694014.1
   Rhea 10491; KEGG R02301; MetaNetX MNXR99668

27. GTP 7, 8-8, 9-Dihydrolase, EC 3.5.4.16
   GTP + Water → Formamidopyrimidine nucleoside triphosphate  (cytosol)
   Genes: BCEN2424_RS28370 or (BCEN2424_RS26355 or BCEN2424_RS19230)
   MetaNetX MNXR2834

28. Formamidopyrimidine Nucleoside Triphosphate 7, 8-8, 9-Dihydrolase, EC 3.5.4.16
   Formamidopyrimidine nucleoside triphosphate + Water → 2,5-Diaminopyrimidine nucleoside triphosphate + Formate + proton  (cytosol)
   Genes: BCEN2424_RS28370 or (BCEN2424_RS19230 or BCEN2424_RS26355)
   MetaNetX MNXR85297

29. GTP 7, 8-8, 9-Dihydrolase, EC 3.5.4.16
   2,5-Diaminopyrimidine nucleoside triphosphate → 2,5-Diamino-6-(5-triphosphoryl-3,4-trihydroxy-2-oxopentyl)- amino-4-oxopyrimidine  (cytosol)
   Genes: BCEN2424_RS28370 or (BCEN2424_RS19230 or BCEN2424_RS26355)
   MetaNetX MNXR74388

30. 2-Amino-4-Hydroxy-6- (Erythro-1, 2, 3-Trihydroxypropyl) Dihydropteridine Triphosphate 7, 8-8, 9-Dihydrolase, EC 3.5.4.16
   7,8-dihydroneopterin 3-triphosphate(4-) + Water → 2,5-Diamino-6-(5-triphosphoryl-3,4-trihydroxy-2-oxopentyl)- amino-4-oxopyrimidine  (cytosol)
   Genes: BCEN2424_RS28370 or (BCEN2424_RS26355 or BCEN2424_RS19230)
   MetaNetX MNXR74304

Genes: BCEN2424_RS15620, WP_011546486.1, 331272.8.756_22.peg, 331272.8.524_21.peg, WP_041489177.1, BCEN2424_RS05980, 331272.8.5020.peg, 331272.8.6150.peg, BCEN2424_RS28365, WP_041489385.1, BCEN2424_RS05375, 331272.8.1084_12.peg, 331272.8.2689_17.peg, 331272.8.4053_11_19.peg, 331272.8.3057_7.peg, BCEN2424_RS06445, WP_050768784.1, WP_011694213.1, WP_011546481.1, 331272.8.1307.peg, BCEN2424_RS12555, WP_011546012.1, BCEN2424_RS19645, BCEN2424_RS15165, WP_011546426.1, WP_011694014.1, BCEN2424_RS25065, BCEN2424_RS13900, WP_011546230.1, WP_011547106.1, WP_011547140.1, WP_011544722.1, WP_011549805.1, 331272.8.759.peg, BCEN2424_RS01320, BCEN2424_RS10660, BCEN2424_RS28370, BCEN2424_RS26355, BCEN2424_RS19230